One subsystem of Cecum.out.p_ctg.gfa.seq.fa.len.circular.fa.120 (ParkinsonLab/ChickenGIT_modeling), a genome-scale metabolic model of an organism or community that the file does not name: 9 reactions and 3 genes.

reaction | equation | compartment | EC | gene rule | PMID
D-glucose-6-phosphate aldose-ketose-isomerase | D-glucose-6-phosphate <=> D-fructose-6-phosphate | cytosol | 5.3.1.9 | - | -
L-glutamine:D-fructose-6-phosphate isomerase (deaminating) | L-Glutamine + D-fructose-6-phosphate <=> L-Glutamate + D-Glucosamine phosphate | cytosol | 2.6.1.16, 5.3.1.19 | Cecum_out_p_ctg_gfa_seq_fa_len_circular__1335164_1336990 | -
L-glutamine:D-fructose-6-phosphate isomerase (deaminating) | L-Glutamine + 6-O-phosphonato-beta-D-fructofuranose <=> L-Glutamate + D-Glucosamine phosphate | cytosol | 2.6.1.16, 5.3.1.19 | Cecum_out_p_ctg_gfa_seq_fa_len_circular__1335164_1336990 | -
D-Glucosamine 1-phosphate 1,6-phosphomutase | D-Glucosamine1-phosphate <=> D-Glucosamine phosphate | cytosol | 5.4.2.10 | Cecum_out_p_ctg_gfa_seq_fa_len_circular__1792712_1791357 | -
beta-D-Glucose 6-phosphate ketol-isomerase | beta-D-Glucose 6-phosphate <=> D-fructose-6-phosphate | cytosol | 5.3.1.9 | - | -
alpha-D-Glucose 6-phosphate ketol-isomerase | D-glucose-6-phosphate <=> beta-D-Glucose 6-phosphate | cytosol | 5.3.1.9 | - | -
Acetyl-CoA:D-glucosamine-1-phosphate N-acetyltransferase | Acetyl-CoA + D-Glucosamine1-phosphate => H+ + CoA + N-Acetyl-D-glucosamine1-phosphate | cytosol | 2.3.1.157 | Cecum_out_p_ctg_gfa_seq_fa_len_circular__993335_994579 | -
UTP:N-acetyl-alpha-D-glucosamine-1-phosphate uridylyltransferase | UTP + N-Acetyl-D-glucosamine1-phosphate <=> PPi + UDP-N-acetylglucosamine | cytosol | 2.7.7.23 | Cecum_out_p_ctg_gfa_seq_fa_len_circular__993335_994579 | -
alpha-D-Glucose 6-phosphate ketol-isomerase | 6-O-phosphonato-alpha-D-glucopyranose <=> 6-O-phosphonato-beta-D-fructofuranose | cytosol | 5.3.1.9 | - | -

Genes: Cecum_out_p_ctg_gfa_seq_fa_len_circular__993335_994579, Cecum_out_p_ctg_gfa_seq_fa_len_circular__1335164_1336990, Cecum_out_p_ctg_gfa_seq_fa_len_circular__1792712_1791357

Subsystem: UDP-N-acetyl-D-glucosamine biosynthesis I